One subsystem of Helicobacter_pylori_26695_SEED_model (yw595/SEED), a genome-scale metabolic model of Helicobacter pylori 26695: 5 reactions and 4 genes.
The model file names no subsystems; reactions are grouped by the subsystem or pathway that their identifiers have in BiGG, VMH, KEGG or MetaCyc, so a group may be only a fragment of its pathway.

- ATP + Acetyl-CoA + H2CO3 <-> ADP + Phosphate + H+ + Malonyl-CoA in the cytosol. Acetyl-CoA:carbon-dioxide ligase (ADP-forming) (EC 6.4.1.2), encoded by peg.367.
- Malonyl-CoA + ACP <-> CoA + Malonyl-acyl-carrierprotein- in the cytosol. malonyl-ACP:[acyl-carrier-protein] transferase (EC 2.3.1.39), encoded by peg.88.
- H+ + Malonyl-acyl-carrierprotein- + Acetyl-ACP -> CO2 + Acetoacetyl-ACP + ACP in the cytosol. Acyl-[acyl-carrier-protein]:malonyl-[acyl-carrier-protein] (EC 2.3.1.41), encoded by peg.551.
- Acetyl-CoA + ACP <-> CoA + Acetyl-ACP in the cytosol. acetyl-CoA:[acyl-carrier-protein] S-acetyltransferase (EC 2.3.1.180), encoded by peg.199.
- Acetyl-CoA + H+ + Malonyl-acyl-carrierprotein- -> CoA + CO2 + Acetoacetyl-ACP in the cytosol. beta-ketoacyl-ACP synthase (2) (EC 2.3.1.180), encoded by peg.199.

Genes: peg.551, peg.88, peg.199, peg.367

Subsystem: Fatty acid biosynthesis